PHAs Metabolism in an organism or community that the file does not name
Subsystem of model_1 (rafaefarrukh/BSc_Thesis), a genome-scale metabolic model of an organism or community that the file does not name. It holds 3 reactions and 1 gene.
The model file names no subsystems; reactions are grouped by the subsystem or pathway that their identifiers have in BiGG, VMH, KEGG or MetaCyc, so a group may be only a fragment of its pathway.

reaction | equation | compartment | EC | gene rule | PMID
3 hydroxyacyl Coa dehydratase   3R  3 hydroxyhexanoyl CoA | (R)-Hydroxyhexanoyl-CoA <=> H2O + Trans-Hex-2-enoyl-CoA | cytosol | - | BHNFPM_02896 | -
3R  3 Hydroxyacyl CoANADP oxidoreductase | 3-Oxooctanoyl-CoA + H+ + Nicotinamide adenine dinucleotide phosphate - reduced <=> (R)-Hydroxyoctanoyl-CoA + Nicotinamide adenine dinucleotide phosphate | cytosol | 1.1.1.36 | - | -
3 hydroxyacyl Coa dehydratase   3R  3 hydroxyoctanoyl CoA | (R)-Hydroxyoctanoyl-CoA <=> H2O + Trans-Oct-2-enoyl-CoA | cytosol | - | BHNFPM_02896 | -